1033736.3 (emmamglass/ProbioticsAndWomensHealth): Galactose metabolism
Organism: Brevibacterium senegalense
3 reactions and 7 genes.
The model file names no subsystems; reactions are grouped by the subsystem or pathway that their identifiers have in BiGG, VMH, KEGG or MetaCyc, so a group may be only a fragment of its pathway.
Gene identifiers with a prefix, such as blut:EW640_07390, appear to be sequence matches in KEGG and can belong to other species.

1. 4-epimerase, EC 5.1.3.2
   UDP-glucose ⇌ UDP-galactose  (cytosol)
   Genes: blut:EW640_07390 or lrz:BJI69_12995 or mtu:Rv0806c

2. Sucrose Alpha-Glucohydrolase, EC 3.2.1.10, 3.2.1.20, 3.2.1.26
   Sucrose + H2O ⇌ D-Fructose + ALPHA-D-GLUCOSE  (cytosol)
   Genes: dco:SAMEA4475696_1400 or cter:A606_03005 or ane:AN27039_2097

3. ATP:D-tagatose-6-phosphate 1-phosphotransferase, EC 2.7.1.11, 2.7.1.144, 2.7.1.56
   D-Tagatose 6-phosphate + ATP ⇌ D-Tagatose 1,6-biphosphate + ADP + H+  (cytosol)
   Genes: bri:FDF13_00490

Genes: blut:EW640_07390, lrz:BJI69_12995, mtu:Rv0806c, dco:SAMEA4475696_1400, cter:A606_03005, ane:AN27039_2097, bri:FDF13_00490